Biosynthesis of amino acids - Eulemur rufifrons (Bennett's brown lemur)
KEGG pathway eruf01230
Organism: Eulemur rufifrons (Bennett's brown lemur) (Eukaryotes > Animals > Mammals > Primates)
The steps and any description are KEGG's general ones. This genome's genes are matched to them by orthology.
Only part of this genome's gene assignments is listed here.
Class: Pathway map

Urea cycle (module M00029, complete in this genome):
1) Ammonia => Carbamoyl phosphate. 2 ATP + Ammonia + CO2 + H2O <=> 2 ADP + Orthophosphate + Carbamoyl phosphate (R00149, EC 6.3.4.16). Catalysed by carbamoyl-phosphate synthase (ammonia): CPS1 (138392173).
2) Carbamoyl phosphate + L-Ornithine => L-Citrulline. Carbamoyl phosphate + L-Ornithine <=> Orthophosphate + L-Citrulline (R01398, EC 2.1.3.3). Catalysed by ornithine carbamoyltransferase: OTC (138379122).
3) L-Citrulline + L-Aspartate => N-(L-Arginino)succinate. ATP + L-Citrulline + L-Aspartate <=> AMP + Diphosphate + N-(L-Arginino)succinate (R01954, EC 6.3.4.5). Catalysed by argininosuccinate synthase: ASS1 (138388528).
4) N-(L-Arginino)succinate => L-Arginine + Fumarate. N-(L-Arginino)succinate <=> Fumarate + L-Arginine (R01086, EC 4.3.2.1). Catalysed by argininosuccinate lyase: ASL (138394305).
5) L-Arginine => L-Ornithine + Urea. L-Arginine + H2O <=> L-Ornithine + Urea (R00551, EC 3.5.3.1). Catalysed by arginase: ARG2 (138380694), ARG1 (138395753).

Glycolysis, core module involving three-carbon compounds (module M00002, complete in this genome):
1) Glycerone phosphate <=> D-Glyceraldehyde 3-phosphate. D-Glyceraldehyde 3-phosphate <=> Glycerone phosphate (R01015, EC 5.3.1.1). Catalysed by triosephosphate isomerase (TIM): TPI1 (138396438).
2) D-Glyceraldehyde 3-phosphate <=> 3-Phospho-D-glyceroyl phosphate. Reaction R01061 or R01063.
3) 3-Phospho-D-glyceroyl phosphate <=> 3-Phospho-D-glycerate. ATP + 3-Phospho-D-glycerate <=> ADP + 3-Phospho-D-glyceroyl phosphate (R01512, EC 2.7.2.3). Catalysed by phosphoglycerate kinase: PGK1 (138378062), PGK2 (138395487).
4) 3-Phospho-D-glycerate <=> 2-Phospho-D-glycerate. 2-Phospho-D-glycerate <=> 3-Phospho-D-glycerate (R01518, EC 5.4.2.11). Catalysed by 2,3-bisphosphoglycerate-dependent phosphoglycerate mutase: PGAM1 (138375984), PGAM2 (138377272).
5) 2-Phospho-D-glycerate <=> Phosphoenolpyruvate. 2-Phospho-D-glycerate <=> Phosphoenolpyruvate + H2O (R00658, EC 4.2.1.11). Catalysed by enolase 1/2/3: ENO1 (138390427), ENO3 (138392553), ENO2 (138396359); enolase 4: ENO4 (138376078).
6) Phosphoenolpyruvate => Pyruvate. ATP + Pyruvate <=> ADP + Phosphoenolpyruvate (R00200, EC 2.7.1.40). Catalysed by pyruvate kinase: PKM (138392016); pyruvate kinase isozymes R/L: PKLR (138390792).

Citrate cycle, first carbon oxidation, oxaloacetate => 2-oxoglutarate (module M00010, complete in this genome):
1) Oxaloacetate + Acetyl-CoA => Citrate. Citrate + CoA <=> Acetyl-CoA + H2O + Oxaloacetate (R00351, EC 2.3.3.1). Catalysed by citrate synthase: CS (138397549).
2) Citrate => Isocitrate. Citrate <=> cis-Aconitate + H2O (R01325, EC 4.2.1.3). Catalysed by aconitate hydratase: ACO1 (138388384), ACO2 (138396880). Then: Isocitrate <=> cis-Aconitate + H2O (R01900, EC 4.2.1.3). Catalysed by aconitate hydratase: ACO1, ACO2. Alternatively: Citrate <=> Isocitrate (R01324, EC 4.2.1.3). Catalysed by aconitate hydratase: ACO1, ACO2.
3) Isocitrate => 2-Oxoglutarate. Isocitrate + NADP+ <=> Oxalosuccinate + NADPH + H+ (R01899, EC 1.1.1.42). Catalysed by isocitrate dehydrogenase: IDH2 (138381461), IDH1 (138392220). Then: Oxalosuccinate <=> 2-Oxoglutarate + CO2 (R00268, EC 1.1.1.42). Catalysed by isocitrate dehydrogenase: IDH2, IDH1. Alternatively: Isocitrate + NADP+ <=> 2-Oxoglutarate + CO2 + NADPH + H+ (R00267, EC 1.1.1.42). Catalysed by isocitrate dehydrogenase: IDH2, IDH1. Alternatively: Isocitrate + NAD+ <=> 2-Oxoglutarate + CO2 + NADH + H+ (R00709, EC 1.1.1.41). Catalysed by isocitrate dehydrogenase (NAD+): IDH3G (138379169), IDH3A (138391595), IDH3B (138401093).

Pentose phosphate pathway, non-oxidative phase, fructose-6P => ribose-5P (module M00007, complete in this genome):
1) D-Fructose 6-phosphate + D-Glyceraldehyde 3-phosphate <=> D-Erythrose 4-phosphate + D-Xylulose 5-phosphate (R01067, EC 2.2.1.1). Catalysed by transketolase: TKTL1 (138378179), TKT (138388233).
2) D-Erythrose 4-phosphate + D-Fructose 6-phosphate <=> Sedoheptulose 7-phosphate + D-Glyceraldehyde 3-phosphate. Sedoheptulose 7-phosphate + D-Glyceraldehyde 3-phosphate <=> D-Erythrose 4-phosphate + D-Fructose 6-phosphate (R08575, EC 2.2.1.2). Catalysed by transaldolase: TALDO1 (138384735).
3) Sedoheptulose 7-phosphate + D-Glyceraldehyde 3-phosphate <=> D-Ribose 5-phosphate + D-Xylulose 5-phosphate (R01641, EC 2.2.1.1). Catalysed by transketolase: TKTL1, TKT.
4) D-Xylulose 5-phosphate <=> D-Ribulose 5-phosphate. Reaction R01529.
5) D-Ribulose 5-phosphate <=> D-Ribose 5-phosphate. D-Ribose 5-phosphate <=> D-Ribulose 5-phosphate (R01056, EC 5.3.1.6). Catalysed by ribose 5-phosphate isomerase A: RPIA (138399867).

Proline biosynthesis, glutamate => proline (module M00015, complete in this genome):
1) L-Glutamate => L-Glutamyl 5-phosphate. ATP + L-Glutamate <=> ADP + L-Glutamyl 5-phosphate (R00239, EC 2.7.2.11). Catalysed by delta-1-pyrroline-5-carboxylate synthetase: ALDH18A1 (138376586).
2) L-Glutamyl 5-phosphate => L-Glutamate 5-semialdehyde. L-Glutamate 5-semialdehyde + Orthophosphate + NADP+ <=> L-Glutamyl 5-phosphate + NADPH + H+ (R03313, EC 1.2.1.41). Catalysed by delta-1-pyrroline-5-carboxylate synthetase: ALDH18A1.
3) L-Glutamate 5-semialdehyde => (S)-1-Pyrroline-5-carboxylate. L-Glutamate 5-semialdehyde <=> (S)-1-Pyrroline-5-carboxylate + H2O (R03314). Non-enzymatic.
4) (S)-1-Pyrroline-5-carboxylate => L-Proline. L-Proline + NADP+ <=> (S)-1-Pyrroline-5-carboxylate + NADPH + H+ (R01251, EC 1.5.1.2). Catalysed by pyrroline-5-carboxylate reductase: PYCR3 (138381577), PYCR1 (138391811), PYCR2 (138393444).

Serine biosynthesis, glycerate-3P => serine (module M00020, partly present):
1) 3-Phospho-D-glycerate <=> 3-Phosphonooxypyruvate. Reaction R01513.
2) 3-Phosphonooxypyruvate <=> O-Phospho-L-serine. O-Phospho-L-serine + 2-Oxoglutarate <=> 3-Phosphonooxypyruvate + L-Glutamate (R04173, EC 2.6.1.52). Catalysed by phosphoserine aminotransferase: PSAT1 (138387192).
3) O-Phospho-L-serine => L-Serine. O-Phospho-L-serine + H2O <=> L-Serine + Orthophosphate (R00582, EC 3.1.3.3). Catalysed by phosphoserine phosphatase: PSPH (138394189).

Further reactions:
3-Methyl-2-oxobutanoic acid <=> L-Valine. L-Valine + 2-Oxoglutarate <=> 3-Methyl-2-oxobutanoic acid + L-Glutamate (R01214, EC 2.6.1.42). Catalysed by branched-chain amino acid aminotransferase: BCAT2 (138374709), BCAT1 (138396676).
(S)-3-Methyl-2-oxopentanoic acid <=> L-Isoleucine. L-Isoleucine + 2-Oxoglutarate <=> (S)-3-Methyl-2-oxopentanoic acid + L-Glutamate (R02199, EC 2.6.1.42). Catalysed by branched-chain amino acid aminotransferase: BCAT2, BCAT1.
L-Homocysteine => L-Methionine. 5-Methyltetrahydrofolate + L-Homocysteine <=> Tetrahydrofolate + L-Methionine (R00946, EC 2.1.1.13). Catalysed by 5-methyltetrahydrofolate--homocysteine methyltransferase: MTR (138393415).
L-Glutamate => N-Acetyl-L-glutamate. Acetyl-CoA + L-Glutamate <=> CoA + N-Acetyl-L-glutamate (R00259, EC 2.3.1.1). Catalysed by N-acetylglutamate synthase: NAGS (138392166).
L-Threonine => 2-Oxobutanoate. L-Threonine <=> 2-Oxobutanoate + Ammonia (R00996, EC 4.3.1.19). Catalysed by L-serine/L-threonine ammonia-lyase: SDS (138401520), SDSL (138401707).
L-Methionine => S-Adenosyl-L-methionine. Orthophosphate + Diphosphate + S-Adenosyl-L-methionine <=> ATP + L-Methionine + H2O (R00177, EC 2.5.1.6). Catalysed by S-adenosylmethionine synthetase: MAT1A (138376456), MAT2B (138393145), MAT2A (138400237).
N-Acetylornithine => L-Ornithine. N-Acetylornithine + H2O <=> Acetate + L-Ornithine (R00669, EC 3.5.1.14). Catalysed by aminoacylase: ACY1 (138388204).
D-Fructose 6-phosphate <=> D-Fructose 1,6-bisphosphate. ATP + D-Fructose 6-phosphate <=> ADP + D-Fructose 1,6-bisphosphate (R00756, EC 2.7.1.11). Catalysed by 6-phosphofructokinase 1: PFKP (138375395), PFKL (138387795), PFKM (138397156).
D-Fructose 1,6-bisphosphate <=> D-Glyceraldehyde 3-phosphate. D-Fructose 1,6-bisphosphate <=> Glycerone phosphate + D-Glyceraldehyde 3-phosphate (R01068, EC 4.1.2.13). Catalysed by fructose-bisphosphate aldolase, class I: ALDOB (138388436), ALDOC (138391332), ALDOA (138394781).
Phenylpyruvate => L-Phenylalanine. L-Phenylalanine + 2-Oxoglutarate <=> Phenylpyruvate + L-Glutamate (R00694, EC 2.6.1.1). Catalysed by aspartate aminotransferase, cytoplasmic: GOT1 (138376618), GOT1L1 (138393784); aspartate aminotransferase, mitochondrial: GOT2 (138402167).
3-(4-Hydroxyphenyl)pyruvate => L-Tyrosine. L-Tyrosine + 2-Oxoglutarate <=> 3-(4-Hydroxyphenyl)pyruvate + L-Glutamate (R00734, EC 2.6.1.1). Catalysed by aspartate aminotransferase, cytoplasmic: GOT1, GOT1L1; aspartate aminotransferase, mitochondrial: GOT2.
L-Serine + L-Homocysteine => L-Cystathionine. L-Serine + L-Homocysteine <=> L-Cystathionine + H2O (R01290, EC 4.2.1.22). Catalysed by cystathionine beta-synthase: CBS (138387809).
D-Ribose 5-phosphate => 5-Phospho-alpha-D-ribose 1-diphosphate. ATP + D-Ribose 5-phosphate <=> AMP + 5-Phospho-alpha-D-ribose 1-diphosphate (R01049, EC 2.7.6.1). Catalysed by ribose-phosphate pyrophosphokinase: PRPS1L1 (138377410), PRPS1 (138377855), PRPS2 (138377976).
Pyruvate => Oxaloacetate. ATP + Pyruvate + HCO3- <=> ADP + Orthophosphate + Oxaloacetate (R00344, EC 6.4.1.1). Catalysed by pyruvate carboxylase: PC (138385410).
L-Aspartate <=> Oxaloacetate. L-Aspartate + 2-Oxoglutarate <=> Oxaloacetate + L-Glutamate (R00355, EC 2.6.1.1). Catalysed by aspartate aminotransferase, cytoplasmic: GOT1, GOT1L1; aspartate aminotransferase, mitochondrial: GOT2.
L-Aspartate => L-Asparagine. ATP + L-Aspartate + L-Glutamine + H2O <=> AMP + Diphosphate + L-Asparagine + L-Glutamate (R00578, EC 6.3.5.4). Catalysed by asparagine synthase (glutamine-hydrolysing): ASNS (138377583).
L-Glutamate => L-Glutamine. ATP + L-Glutamate + Ammonia <=> ADP + Orthophosphate + L-Glutamine (R00253, EC 6.3.1.2). Catalysed by glutamine synthetase: GLUL (138375772).
Glycine <=> L-Serine. 5,10-Methylenetetrahydrofolate + Glycine + H2O <=> Tetrahydrofolate + L-Serine (R00945, EC 2.1.2.1). Catalysed by glycine hydroxymethyltransferase: SHMT1 (138391877), SHMT2 (138397500).
L-Serine => Pyruvate. L-Serine <=> Pyruvate + Ammonia (R00220, EC 4.3.1.17, 4.3.1.19). Catalysed by L-serine/L-threonine ammonia-lyase: SDS, SDSL.
2-Oxoglutarate <=> L-Glutamate. L-Alanine + 2-Oxoglutarate <=> Pyruvate + L-Glutamate (R00258, EC 2.6.1.2). Catalysed by alanine transaminase: GPT2 (138373885), GPT (138381972).
(S)-1-Pyrroline-5-carboxylate => L-Proline. L-Proline + NAD+ <=> (S)-1-Pyrroline-5-carboxylate + NADH + H+ (R01248, EC 1.5.1.2). Catalysed by pyrroline-5-carboxylate reductase: PYCR3, PYCR1, PYCR2.
L-Phenylalanine => L-Tyrosine. Tetrahydrobiopterin + L-Phenylalanine + Oxygen <=> Dihydrobiopterin + L-Tyrosine + H2O (R01795, EC 1.14.16.1). Catalysed by phenylalanine-4-hydroxylase: PAH (138396516).
L-Leucine <=> 4-Methyl-2-oxopentanoate. L-Leucine + 2-Oxoglutarate <=> 4-Methyl-2-oxopentanoate + L-Glutamate (R01090, EC 2.6.1.42). Catalysed by branched-chain amino acid aminotransferase: BCAT2, BCAT1.

Modules complete in this genome:
Urea cycle (M00029)
Citrate cycle, first carbon oxidation, oxaloacetate => 2-oxoglutarate (M00010)
Glycolysis, core module involving three-carbon compounds (M00002)
PRPP biosynthesis, ribose-5P => PRPP (M00005)
Pentose phosphate pathway, non-oxidative phase, fructose-6P => ribose-5P (M00007)
Proline biosynthesis, glutamate => proline (M00015)
Arginine biosynthesis, ornithine => arginine (M00844)
